Parageobacillus_toebii_MAG_02__testmultiplegenomes_RAST_fbamodel_SEED_model (TheMEMOLab/SalmonMicrobialGenomeAtlas_SMGA): Peptidoglycan biosynthesis
Organism: Parageobacillus toebii
7 reactions and 9 genes.
The model file names no subsystems; reactions are grouped by the subsystem or pathway that their identifiers have in BiGG, VMH, KEGG or MetaCyc, so a group may be only a fragment of its pathway.

1. UDP-N-acetylmuramoyl-L-alanyl-D-glutamyl-L-lysine:alanyl-D-alanine, EC 6.3.2.10
   ATP + Ala-Ala + UDP-N-acetylmuramoyl-L-alanyl-gamma-D-glutamyl-L-lysine => ADP + Phosphate + H+ + UDPMurAc(oyl-L-Ala-D-gamma-Glu-L-Lys-D-Ala-D-Ala)  (cytosol_0)
   Genes: Parageobacillus_toebii_MAG_02__testmultiplegenomes.RAST.CDS.1569

2. UDPMurAcoyl L Ala D gamma Glu L Lys D Ala D Ala undecaprenyl phosphate phospho N acetylmuramoyl pentapeptide transferase, EC 2.7.8.13
   Undecaprenylphosphate + UDPMurAc(oyl-L-Ala-D-gamma-Glu-L-Lys-D-Ala-D-Ala) <=> UMP + MurAc(oyl-L-Ala-D-gamma-Glu-L-Lys-D-Ala-D-Ala)-diphospho- undecaprenol  (cytosol_0)
   Genes: Parageobacillus_toebii_MAG_02__testmultiplegenomes.RAST.CDS.2766

3. UDP N acetylmuramoyl L alanyl gamma D glutamyl meso 2 6 diaminopimeloyl D alanyl D alanine undecaprenyl phosphate phospho N acetylmuramoyl pentapeptide transferase, EC 2.7.8.13
   Undecaprenylphosphate + UDP-N-acetylmuramoyl-L-alanyl-D-glutamyl-6-carboxy-L-lysyl-D-alanyl- D-alanine <=> UMP + Undecaprenyl-diphospho-N-acetylmuramoyl-L-alanyl-D-glutamyl-meso-2-6-diaminopimeloyl-D-alanyl-D-alanine  (cytosol_0)
   Genes: Parageobacillus_toebii_MAG_02__testmultiplegenomes.RAST.CDS.2766

4. UDP N acetyl D glucosamine undecaprenyl diphospho N acetylmuramoyl L alanyl gamma D glutamyl meso 2 6 diaminopimeloyl D alanyl D alanine 4 beta N acetylglucosaminlytransferase, EC 2.4.1.227
   UDP-N-acetylglucosamine + Undecaprenyl-diphospho-N-acetylmuramoyl-L-alanyl-D-glutamyl-meso-2-6-diaminopimeloyl-D-alanyl-D-alanine <=> UDP + Undecaprenyl-diphospho-N-acetylmuramoyl--N-acetylglucosamine-L-ala-D-glu-meso-2-6-diaminopimeloyl-D-ala-D-ala  (cytosol_0)
   Genes: Parageobacillus_toebii_MAG_02__testmultiplegenomes.RAST.CDS.1574

5. UDP N acetyl D glucosamine N acetyl alpha D muramyloyl L Ala gamma D Glu L Lys D Ala D Ala diphosphoundecaprenol 4 beta N acetylglucosaminlytransferase, EC 2.4.1.227
   UDP-N-acetylglucosamine + MurAc(oyl-L-Ala-D-gamma-Glu-L-Lys-D-Ala-D-Ala)-diphospho- undecaprenol <=> UDP + Undecaprenyl-diphospho-N-acetylmuramoyl-(N-acetylglucosamine)-L-alanyl-gamma-D-glutamyl-L-lysyl-D-alanyl-D-alanine  (cytosol_0)
   Genes: Parageobacillus_toebii_MAG_02__testmultiplegenomes.RAST.CDS.1574

6. Undecaprenyl diphospho N acetylmuramoyl N acetylglucosamine L alanyl gamma D glutamyl L lysyl D alanyl D alanine ammonia ligase ADP forming, EC 6.3.5.-
   ATP + NH3 + Undecaprenyl-diphospho-N-acetylmuramoyl-(N-acetylglucosamine)-L-alanyl-gamma-D-glutamyl-L-lysyl-D-alanyl-D-alanine => ADP + Phosphate + H+ + Undecaprenyl-diphospho-N-acetylmuramoyl-(N-acetylglucosamine)-L-alanyl-D-isoglutaminyl-L-lysyl-D-alanyl-D-alanine  (cytosol_0)
   Genes: Parageobacillus_toebii_MAG_02__testmultiplegenomes.RAST.CDS.2017 or Parageobacillus_toebii_MAG_02__testmultiplegenomes.RAST.CDS.1943 or Parageobacillus_toebii_MAG_02__testmultiplegenomes.RAST.CDS.2217

7. Undecaprenyl-diphosphate phosphohydrolase, EC 3.6.1.27
   H2O + Bactoprenyl diphosphate => Phosphate + 2 H+ + Undecaprenylphosphate  (cytosol_0)
   Genes: Parageobacillus_toebii_MAG_02__testmultiplegenomes.RAST.CDS.3426 or Parageobacillus_toebii_MAG_02__testmultiplegenomes.RAST.CDS.1024 or Parageobacillus_toebii_MAG_02__testmultiplegenomes.RAST.CDS.2552